Pathway: Metabolic pathways - Perca flavescens (yellow perch) (part 5 of 14)
KEGG pathway pflv01100
Organism: Perca flavescens (yellow perch) (Eukaryotes > Animals > Fishes > other Teleostei)
Genes are placed on KEGG's reference pathway by orthology. The organism may not use every step.

C10-C20 isoprenoid biosynthesis, non-plant eukaryotes (module M00367, complete in this genome):
3) trans,trans-Farnesyl diphosphate + Isopentenyl diphosphate <=> Geranylgeranyl diphosphate. trans,trans-Farnesyl diphosphate + Isopentenyl diphosphate <=> Diphosphate + Geranylgeranyl diphosphate (R02061, EC 2.5.1.29). Catalysed by geranylgeranyl diphosphate synthase, type III: ggps1.

Inositol phosphate metabolism, Ins(1,3,4)P3 => phytate (module M00132, complete in this genome):
1) 1D-myo-Inositol 1,3,4-trisphosphate <=> 1D-myo-Inositol 1,3,4,6-tetrakisphosphate. ATP + 1D-myo-Inositol 1,3,4-trisphosphate <=> ADP + 1D-myo-Inositol 1,3,4,6-tetrakisphosphate (R03429, EC 2.7.1.159). Catalysed by inositol-1,3,4-trisphosphate 5/6-kinase / inositol-tetrakisphosphate 1-kinase: itpk1b (114547221), 114553241.
2) 1D-myo-Inositol 1,3,4,6-tetrakisphosphate <=> 1D-myo-Inositol 1,3,4,5,6-pentakisphosphate. ATP + 1D-myo-Inositol 1,3,4,6-tetrakisphosphate <=> ADP + 1D-myo-Inositol 1,3,4,5,6-pentakisphosphate (R03478, EC 2.7.1.140). Catalysed by inositol-polyphosphate multikinase: ipmkb (114548723).
3) 1D-myo-Inositol 1,3,4,5,6-pentakisphosphate <=> Phytic acid. Phytic acid + ADP <=> 1D-myo-Inositol 1,3,4,5,6-pentakisphosphate + ATP (R05202, EC 2.7.1.158). Catalysed by inositol-pentakisphosphate 2-kinase: ippk (114554389).

Glycosaminoglycan biosynthesis, chondroitin sulfate backbone (module M00058, complete in this genome):
1) (Gal)2 (GlcA)1 (Xyl)1 (Ser)1 <=> (Gal)2 (GalNAc)1 (GlcA)1 (Xyl)1 (Ser)1. UDP-N-acetyl-D-galactosamine + G00157 <=> UDP + G00158 (R05929, EC 2.4.1.174). Catalysed by chondroitin sulfate N-acetylgalactosaminyltransferase 1/2: 114556240, csgalnact1a (114571591), csgalnact2 (114572117).
2) (Gal)2 (GalNAc)1 (GlcA)1 (Xyl)1 (Ser)1 <=> (Gal)2 (GalNAc)1 (GlcA)2 (Xyl)1 (Ser)1. UDP-D-glucuronate + G00158 <=> UDP + G00159 (R05931, EC 2.4.1.226). Catalysed by chondroitin polymerizing factor: chpfa (114564348); chondroitin polymerizing factor 2: chpf2 (114549369); chondroitin sulfate synthase: chsy1 (114554191), chsy3 (114570963).
3) (Gal)2 (GalNAc)1 (GlcA)2 (Xyl)1 (Ser)1 <=> (Gal)2 (GalNAc)2 (GlcA)2 (Xyl)1 (Ser)1. UDP-N-acetyl-D-galactosamine + G00159 <=> UDP + G00160 (R05932, EC 2.4.1.175). Catalysed by chondroitin polymerizing factor: chpfa; chondroitin sulfate synthase: chsy1, chsy3.

Glycosaminoglycan biosynthesis, heparan sulfate backbone (module M00059, complete in this genome):
1) (Gal)2 (GlcA)1 (Xyl)1 (Ser)1 <=> (Gal)2 (GlcA)1 (GlcNAc)1 (Xyl)1 (Ser)1. UDP-N-acetyl-D-glucosamine + G00157 <=> UDP + G00162 (R05930, EC 2.4.1.223). Catalysed by alpha-1,4-N-acetylglucosaminyltransferase EXTL2: extl2 (114564817); alpha-1,4-N-acetylglucosaminyltransferase EXTL3: extl3 (114573362).
2) (Gal)2 (GlcA)1 (GlcNAc)1 (Xyl)1 (Ser)1 <=> (Gal)2 (GlcA)2 (GlcNAc)1 (Xyl)1 (Ser)1. UDP-D-glucuronate + G00162 <=> UDP + G00163 (R05935, EC 2.4.1.225). Catalysed by glucuronyl/N-acetylglucosaminyl transferase EXT1: 114557177, ext1b (114567744), ext1c (114567814), 114572953; glucuronyl/N-acetylglucosaminyl transferase EXT2: ext2 (114553112).
3) (Gal)2 (GlcA)2 (GlcNAc)1 (Xyl)1 (Ser)1 <=> (Gal)2 (GlcA)2 (GlcNAc)2 (Xyl)1 (Ser)1. UDP-N-acetyl-D-glucosamine + G00163 <=> UDP + G00164 (R05936, EC 2.4.1.224). Catalysed by alpha-1,4-N-acetylglucosaminyltransferase EXTL3: extl3.

Creatine pathway (module M00047, complete in this genome):
1) L-Arginine <=> Guanidinoacetate. L-Arginine + Glycine <=> L-Ornithine + Guanidinoacetate (R00565, EC 2.1.4.1). Catalysed by glycine amidinotransferase: gatm (114553990).
2) Guanidinoacetate <=> Creatine. S-Adenosyl-L-methionine + Guanidinoacetate <=> S-Adenosyl-L-homocysteine + Creatine (R01883, EC 2.1.1.2). Catalysed by guanidinoacetate N-methyltransferase: gamt (114561283).
3) Creatine <=> Phosphocreatine. ATP + Creatine <=> ADP + Phosphocreatine (R01881, EC 2.7.3.2). Catalysed by creatine kinase: ckba (114547457), 114555302, ckmt1 (114559843), ckmt2a (114570758); creatine kinase M-type: zgc:172076 (114546417), ckmb (114552229), ckma (114567400).
4) Phosphocreatine <=> Creatinine. Phosphocreatine <=> Creatinine + Orthophosphate (R07420). Non-enzymatic.

Proline biosynthesis, glutamate => proline (module M00015, complete in this genome):
1) L-Glutamate <=> L-Glutamyl 5-phosphate. ATP + L-Glutamate <=> ADP + L-Glutamyl 5-phosphate (R00239, EC 2.7.2.11). Catalysed by delta-1-pyrroline-5-carboxylate synthetase: aldh18a1 (114548124), 114572513.
2) L-Glutamyl 5-phosphate <=> L-Glutamate 5-semialdehyde. L-Glutamate 5-semialdehyde + Orthophosphate + NADP+ <=> L-Glutamyl 5-phosphate + NADPH + H+ (R03313, EC 1.2.1.41). Catalysed by delta-1-pyrroline-5-carboxylate synthetase: aldh18a1, 114572513.
3) L-Glutamate 5-semialdehyde <=> (S)-1-Pyrroline-5-carboxylate. L-Glutamate 5-semialdehyde <=> (S)-1-Pyrroline-5-carboxylate + H2O (R03314). Non-enzymatic.
4) (S)-1-Pyrroline-5-carboxylate <=> L-Proline. Reaction R01251 (pycr1b, pycr3, 114569652), as in step 3 of module M00972.

Acylglycerol degradation (module M00098, complete in this genome):
1) Triacylglycerol <=> 1,2-Diacyl-sn-glycerol. Triacylglycerol + H2O <=> 1,2-Diacyl-sn-glycerol + Fatty acid (R02250, EC 3.1.1.3). Catalysed by bile salt-stimulated lipase: 114555425, 114571059, 114571097, 114571244, 114571245; patatin-like phospholipase domain-containing protein 3: pnpla3 (114550248); pancreatic lipase-related protein 1: 114572386; patatin-like phospholipase domain-containing protein 2: pnpla1 (114558527), 114559722, pnpla2 (114560038), 114560097; hepatic triacylglycerol lipase: lipca (114571870); endothelial lipase: lipg (114555207).
2) 1,2-Diacyl-sn-glycerol <=> 1-Acylglycerol. 1,2-Diacyl-sn-glycerol + H2O <=> 1-Acylglycerol + Fatty acid (R02687, EC 3.1.1.3). Catalysed by bile salt-stimulated lipase: 114555425, 114571059, 114571097, 114571244, 114571245; patatin-like phospholipase domain-containing protein 3: pnpla3; pancreatic lipase-related protein 1: 114572386; patatin-like phospholipase domain-containing protein 2: pnpla1, 114559722, pnpla2, 114560097; hepatic triacylglycerol lipase: lipca; endothelial lipase: lipg.
3) 1-Acylglycerol <=> Glycerol. 1-Acylglycerol + H2O <=> Glycerol + Fatty acid (R01351, EC 3.1.1.23). Catalysed by acylglycerol lipase: mgll (114559389); abhydrolase domain-containing protein 16A: abhd16a (114557485).

Propanoyl-CoA metabolism, propanoyl-CoA => succinyl-CoA (module M00741, complete in this genome):
1) Propanoyl-CoA <=> (S)-Methylmalonyl-CoA. ATP + Propanoyl-CoA + HCO3- <=> ADP + Orthophosphate + (S)-Methylmalonyl-CoA (R01859, EC 6.4.1.3). Catalysed by propionyl-CoA carboxylase alpha subunit: pcca (114572573); propionyl-CoA carboxylase beta subunit: pccb (114546474).
2) (S)-Methylmalonyl-CoA <=> (R)-Methylmalonyl-CoA. (R)-Methylmalonyl-CoA <=> (S)-Methylmalonyl-CoA (R02765, EC 5.1.99.1). Catalysed by methylmalonyl-CoA/ethylmalonyl-CoA epimerase: mcee (114560973).
3) (R)-Methylmalonyl-CoA <=> Succinyl-CoA (R00833, EC 5.4.99.2). Catalysed by methylmalonyl-CoA mutase: mmut (114573120).

UDP-Glc biosynthesis, Glc => UDP-Glc (module M00549, complete in this genome):
1) alpha-D-Glucose <=> alpha-D-Glucose 6-phosphate. Reaction R01786 (114548334, hk2, 114557384, hkdc1, 114567138, gck), as in step 1 of module M00001.
2) alpha-D-Glucose 6-phosphate <=> D-Glucose 1-phosphate. D-Glucose 1-phosphate <=> alpha-D-Glucose 6-phosphate (R00959, EC 5.4.2.2). Catalysed by phosphoglucomutase: pgm1 (114561410), 114565099; phosphoglucomutase / phosphopentomutase: pgm2 (114568059).
3) D-Glucose 1-phosphate <=> UDP-glucose. UTP + D-Glucose 1-phosphate <=> Diphosphate + UDP-glucose (R00289, EC 2.7.7.9). Catalysed by UTP--glucose-1-phosphate uridylyltransferase: 114569409, ugp2b (114572149).

Betaine biosynthesis, choline => betaine (module M00555, complete in this genome):
1) Choline <=> Betaine aldehyde. Choline + Acceptor <=> Betaine aldehyde + Reduced acceptor (R01025, EC 1.1.99.1). Catalysed by choline dehydrogenase: chdh (114559455).
2) Betaine aldehyde <=> Betaine. Betaine aldehyde + NAD+ + H2O <=> Betaine + NADH + 2 H+ (R02565, EC 1.2.1.8). Catalysed by aldehyde dehydrogenase family 7 member A1: aldh7a1. Alternatively: Betaine aldehyde + NADP+ + H2O <=> Betaine + NADPH + 2 H+ (R02566, EC 1.2.1.8). Catalysed by aldehyde dehydrogenase family 7 member A1: aldh7a1.

Glycosphingolipid biosynthesis, ganglio series, LacCer => GT3 (module M00069, complete in this genome):
1) Lactosylceramide <=> GM3. CMP-N-acetylneuraminate + Lactosylceramide <=> CMP + GM3 (R05937, EC 2.4.3.9). Catalysed by lactosylceramide alpha-2,3-sialyltransferase (sialyltransferase 9): st3gal5 (114562610).
2) GM3 <=> GD3. CMP-N-acetylneuraminate + GM3 <=> CMP + GD3 (R05940, EC 2.4.3.8). Catalysed by alpha-N-acetylneuraminate alpha-2,8-sialyltransferase (sialyltransferase 8A): st8sia1 (114550187).
3) GD3 <=> GT3. CMP-N-acetylneuraminate + GD3 <=> CMP + GT3 (R05947, EC 2.4.3.8). Catalysed by alpha-N-acetyl-neuraminate alpha-2,8-sialyltransferase (sialyltransferase 8E): st8sia5 (114571042); alpha-N-acetylneuraminate alpha-2,8-sialyltransferase (sialyltransferase 8A): st8sia1.

Phosphatidylcholine (PC) biosynthesis, choline => PC (module M00090, complete in this genome):
1) Choline <=> Choline phosphate. ATP + Choline <=> ADP + Choline phosphate (R01021, EC 2.7.1.32). Catalysed by choline/ethanolamine kinase: chka (114560055), chkb (114560309).
2) Choline phosphate <=> CDP-choline. CTP + Choline phosphate <=> Diphosphate + CDP-choline (R01890, EC 2.7.7.15). Catalysed by choline-phosphate cytidylyltransferase: pcyt1ba (114549037), pcyt1aa (114565567), 114567032.
3) CDP-choline <=> Phosphatidylcholine. CDP-choline + 1,2-Diacyl-sn-glycerol <=> CMP + Phosphatidylcholine (R01321, EC 2.7.8.2). Catalysed by diacylglycerol cholinephosphotransferase: chpt1 (114550083); choline/ethanolamine phosphotransferase: cept1b (114554345).

Phosphatidylcholine (PC) biosynthesis, PE => PC (module M00091, complete in this genome):
1) Phosphatidylethanolamine <=> Phosphatidyl-N-methylethanolamine. S-Adenosyl-L-methionine + Phosphatidylethanolamine <=> S-Adenosyl-L-homocysteine + Phosphatidyl-N-methylethanolamine (R02056, EC 2.1.1.17). Catalysed by phosphatidylethanolamine/phosphatidyl-N-methylethanolamine N-methyltransferase: pemt (114548074).
2) Phosphatidyl-N-methylethanolamine <=> Phosphatidyl-N-dimethylethanolamine. S-Adenosyl-L-methionine + Phosphatidyl-N-methylethanolamine <=> S-Adenosyl-L-homocysteine + Phosphatidyl-N-dimethylethanolamine (R03424, EC 2.1.1.71). Catalysed by phosphatidylethanolamine/phosphatidyl-N-methylethanolamine N-methyltransferase: pemt.
3) Phosphatidyl-N-dimethylethanolamine <=> Phosphatidylcholine. S-Adenosyl-L-methionine + Phosphatidyl-N-dimethylethanolamine <=> S-Adenosyl-L-homocysteine + Phosphatidylcholine (R01320, EC 2.1.1.71). Catalysed by phosphatidylethanolamine/phosphatidyl-N-methylethanolamine N-methyltransferase: pemt.

Phosphatidylethanolamine (PE) biosynthesis, ethanolamine => PE (module M00092, complete in this genome):
1) Ethanolamine <=> Ethanolamine phosphate. ATP + Ethanolamine <=> ADP + Ethanolamine phosphate (R01468, EC 2.7.1.82). Catalysed by ethanolamine kinase: etnk1 (114549887), etnk2 (114554230), zgc:113516 (114560098); choline/ethanolamine kinase: chka, chkb.
2) Ethanolamine phosphate <=> CDP-ethanolamine. CTP + Ethanolamine phosphate <=> Diphosphate + CDP-ethanolamine (R02038, EC 2.7.7.14). Catalysed by ethanolamine-phosphate cytidylyltransferase: 114569784, pcyt2 (114573595).
3) CDP-ethanolamine <=> Phosphatidylethanolamine. CDP-ethanolamine + 1,2-Diacyl-sn-glycerol <=> CMP + Phosphatidylethanolamine (R02057, EC 2.7.8.1). Catalysed by ethanolaminephosphotransferase: selenoi (114572740); choline/ethanolamine phosphotransferase: cept1b.

Glycogen biosynthesis, glucose-1P => glycogen/starch (module M00854, complete in this genome):
1) D-Glucose 1-phosphate <=> UDP-glucose. Reaction R00289 (114569409, ugp2b), as in step 3 of module M00549.
2) UDP-glucose <=> Amylose. UDP-glucose + Amylose <=> UDP + Amylose (R00292, EC 2.4.1.11). Catalysed by glycogen synthase: gys2 (114549860), gys1 (114569899); glycogenin: gyg1a (114546690), gyg1b (114549260), gyg2 (114550686).
3) From the substrate of step 1: D-Glucose 1-phosphate <=> ADP-glucose. Reaction R00948. No gene is listed for this step.
4) ADP-glucose <=> Amylose. Reaction R02421. No gene is listed for this step.
5) Amylose <=> Starch (R02110, EC 2.4.1.18). Catalysed by 1,4-alpha-glucan branching enzyme: gbe1b (114552728).

Lipoic acid biosynthesis, animals and bacteria, octanoyl-ACP => dihydrolipoyl-H => dihydrolipoyl-E2 (module M00883, complete in this genome):
1) Octanoyl-[acp] <=> [Glycine cleavage system H]-N6-octanoyl-L-lysine. Octanoyl-[acp] + Glycine cleavage system H <=> [Glycine cleavage system H]-N6-octanoyl-L-lysine + Acyl-carrier protein (R12428, EC 2.3.1.181). Catalysed by lipoyl(octanoyl) transferase 2: lipt2 (114553235).
2) [Glycine cleavage system H]-N6-octanoyl-L-lysine <=> Dihydrolipoylprotein. [Glycine cleavage system H]-N6-octanoyl-L-lysine + [Fe-S] cluster scaffold protein carrying a [4Fe-4S]2+ cluster + 2 S-Adenosyl-L-methionine + 2 Reduced [2Fe-2S] ferredoxin + 8 H+ <=> Dihydrolipoylprotein + [Fe-S] cluster scaffold protein + 2 Hydrogen sulfide + 4 Fe2+ + 2 L-Methionine + 2 5'-Deoxyadenosine + 2 Oxidized [2Fe-2S] ferredoxin (R12424, EC 2.8.1.8). Catalysed by lipoyl synthase: lias (114547258).
3) Dihydrolipoylprotein <=> Enzyme N6-(dihydrolipoyl)lysine. Dihydrolipoylprotein + Lipoyl-carrier protein E2 <=> Glycine cleavage system H + Enzyme N6-(dihydrolipoyl)lysine (R12432, EC 2.3.1.204). Catalysed by lipoyltransferase 1: lipt1 (114563908).

Betaine metabolism, animals, betaine => glycine (module M00974, complete in this genome):
1) Betaine <=> N,N-Dimethylglycine. Betaine + L-Homocysteine <=> N,N-Dimethylglycine + L-Methionine (R02821, EC 2.1.1.5). Catalysed by betaine-homocysteine S-methyltransferase: 114555694, 114555876, 114555939, bhmt (114570759).
2) N,N-Dimethylglycine <=> Sarcosine. N,N-Dimethylglycine + Tetrahydrofolate + Electron-transferring flavoprotein <=> Sarcosine + 5,10-Methylenetetrahydrofolate + Reduced electron-transferring flavoprotein (R01565, EC 1.5.8.4). Catalysed by dimethylglycine dehydrogenase: dmgdh (114570945).
3) Sarcosine <=> Glycine. Sarcosine + Tetrahydrofolate + Electron-transferring flavoprotein <=> Glycine + 5,10-Methylenetetrahydrofolate + Reduced electron-transferring flavoprotein (R00611, EC 1.5.8.3). Catalysed by sarcosine dehydrogenase: sardh (114571014).

GDP-Man biosynthesis, Man => GDP-Man (module M01015, complete in this genome):
1) D-Mannose <=> D-Mannose 6-phosphate. ATP + D-Mannose <=> ADP + D-Mannose 6-phosphate (R01326, EC 2.7.1.1). Catalysed by hexokinase: 114548334, hk2, 114557384, hkdc1, 114567138.
2) D-Mannose 6-phosphate <=> D-Mannose 1-phosphate (R01818, EC 5.4.2.8). Catalysed by phosphomannomutase: pmm1 (114569694), pmm2 (114571240).
3) D-Mannose 1-phosphate <=> GDP-mannose. GTP + D-Mannose 1-phosphate <=> Diphosphate + GDP-mannose (R00885, EC 2.7.7.13). Catalysed by mannose-1-phosphate guanylyltransferase: gmppb (114554479), gmppaa (114564033).

GABA biosynthesis, eukaryotes, putrescine => GABA (module M00135, complete in this genome):
1) Putrescine <=> N-Acetylputrescine. Reaction R01156. No gene is listed for this step.
2) N-Acetylputrescine <=> N4-Acetylaminobutanal. N-Acetylputrescine + H2O + Oxygen <=> N4-Acetylaminobutanal + Ammonia + Hydrogen peroxide (R04025, EC 1.4.3.4). Catalysed by monoamine oxidase: 114563921, 114564265, si:ch211-127i16.2 (114571304).
3) N4-Acetylaminobutanal <=> 4-Acetamidobutanoate. N4-Acetylaminobutanal + NAD+ + H2O <=> 4-Acetamidobutanoate + NADH + H+ (R05050, EC 1.2.1.3). Catalysed by aldehyde dehydrogenase (NAD+): 114552712, 114553232, aldh2 (114556981), aldh3a2b (114567257), aldh16a1 (114569270); aldehyde dehydrogenase family 9 member A1: aldh9a1b (114564803), 114567870; aldehyde dehydrogenase family 7 member A1: aldh7a1.
4) 4-Acetamidobutanoate <=> 4-Aminobutanoate. Reaction R01987. No gene is listed for this step.

Lactosylceramide biosynthesis (module M00066, complete in this genome):
1) N-Acylsphingosine <=> Glucosylceramide. UDP-glucose + N-Acylsphingosine <=> UDP + Glucosylceramide (R01497, EC 2.4.1.80). Catalysed by ceramide glucosyltransferase: ugcg (114570792).
2) Glucosylceramide <=> Lactosylceramide. Glucosylceramide + UDP-alpha-D-galactose <=> Lactosylceramide + UDP (R03354, EC 2.4.1.274). Catalysed by beta-1,4-galactosyltransferase 6: b4galt6 (114561163); beta-1,4-galactosyltransferase 5: b4galt5 (114559421).

Glutathione biosynthesis, glutamate => glutathione (module M00118, complete in this genome):
1) L-Glutamate <=> gamma-L-Glutamyl-L-cysteine. ATP + L-Glutamate + L-Cysteine <=> ADP + Orthophosphate + gamma-L-Glutamyl-L-cysteine (R00894, EC 6.3.2.2). Catalysed by glutamate---cysteine ligase catalytic subunit: gclc (114572002); glutamate---cysteine ligase regulatory subunit: gclm (114561272).
2) gamma-L-Glutamyl-L-cysteine <=> Glutathione. ATP + gamma-L-Glutamyl-L-cysteine + Glycine <=> ADP + Orthophosphate + Glutathione (R00497, EC 6.3.2.3). Catalysed by glutathione synthase: gss (114558807).

Cholecalciferol biosynthesis (module M00103, complete in this genome):
1) 7-Dehydrocholesterol <=> Vitamin D3. 7-Dehydrocholesterol + hn <=> Vitamin D3 (R03311). Non-enzymatic.
2) Vitamin D3 <=> Calcidiol. Calcidiol + [Oxidized NADPH---hemoprotein reductase] + H2O <=> Vitamin D3 + [Reduced NADPH---hemoprotein reductase] + Oxygen (R03611, EC 1.14.14.24). Catalysed by vitamin D 25-hydroxylase: cyp2r1 (114557871).
3) Calcidiol <=> Calcitriol. Calcidiol + 2 Reduced adrenal ferredoxin + 2 H+ + Oxygen <=> Calcitriol + Oxidized adrenal ferredoxin + H2O (R03610, EC 1.14.15.18). Catalysed by calcidiol 1-monooxygenase (25-hydroxyvitamin D3 1alpha-hydroxylase): cyp27b1 (114554512).

Sphingosine degradation (module M00100, complete in this genome):
1) Sphingosine <=> Sphingosine 1-phosphate. Sphingosine + ATP <=> Sphingosine 1-phosphate + ADP (R01926, EC 2.7.1.91). Catalysed by sphingosine kinase: sphk2 (114557618), sphk1 (114563520), sphk1 (114569310).
2) Sphingosine 1-phosphate <=> Ethanolamine phosphate. Sphingosine 1-phosphate <=> Ethanolamine phosphate + Hexadecenal (R06516, EC 4.1.2.27). Catalysed by sphinganine-1-phosphate aldolase: sgpl1 (114571836).

Glycosphingolipid biosynthesis, lacto-series, LacCer => Lc4Cer (module M00070, complete in this genome):
1) Lactosylceramide <=> Lc3Cer. UDP-N-acetyl-D-glucosamine + Lactosylceramide <=> UDP + Lc3Cer (R05971, EC 2.4.1.206). Catalysed by beta-1,3-N-acetylglucosaminyltransferase 5: b3gnt5b (114565925).
2) Lc3Cer <=> Lc4Cer. UDP-D-galactose + Lc3Cer <=> UDP + Lc4Cer (R06006, EC 2.4.1.86). Catalysed by beta-1,3-galactosyltransferase 1: 114550663, b3galt1b (114564621); beta-1,3-galactosyltransferase 2: 114555825, b3galt8 (114556030), 114562158, b3galt2 (114562187), 114563077, 114565407, 114568362, 114569303.

Glycogen degradation, glycogen => glucose-6P (module M00855, complete in this genome):
1) Starch <=> D-Glucose 1-phosphate. Starch + Orthophosphate <=> Amylose + D-Glucose 1-phosphate (R02111, EC 2.4.1.1). Catalysed by glycogen phosphorylase: pygmb (114545490), pygl (114546771), pygma (114566372); glycogen debranching enzyme: 114549238, agla (114565141).
2) D-Glucose 1-phosphate <=> D-Glucose 6-phosphate (R08639, EC 5.4.2.2). Catalysed by phosphoglucomutase: pgm1, 114565099.

GDP-L-Fuc biosynthesis, GDP-Man => GDP-L-Fuc (module M01016, complete in this genome):
1) GDP-mannose <=> GDP-4-dehydro-6-deoxy-D-mannose. GDP-mannose <=> GDP-4-dehydro-6-deoxy-D-mannose + H2O (R00888, EC 4.2.1.47). Catalysed by GDPmannose 4,6-dehydratase: gmds (114561668).
2) GDP-4-dehydro-6-deoxy-D-mannose <=> GDP-L-fucose. GDP-L-fucose + NADP+ <=> GDP-4-dehydro-6-deoxy-D-mannose + NADPH + H+ (R05692, EC 1.1.1.271). Catalysed by GDP-L-fucose synthase: tsta3 (114561607), 114569601.

GDP-L-Fuc biosynthesis, L-Fuc => GDP-L-Fuc (module M01001, complete in this genome):
1) L-Fucose <=> L-Fucose 1-phosphate. ATP + L-Fucose <=> ADP + L-Fucose 1-phosphate (R03161, EC 2.7.1.52). Catalysed by fucokinase: fcsk (114560129).
2) L-Fucose 1-phosphate <=> GDP-L-fucose. GTP + L-Fucose 1-phosphate <=> Diphosphate + GDP-L-fucose (R01951, EC 2.7.7.30). Catalysed by fucose-1-phosphate guanylyltransferase: fpgt (114561135).

Bile acid biosynthesis, cholesterol => cholate/chenodeoxycholate (module M00104, partly present):
1) Cholesterol <=> 7alpha-Hydroxycholesterol. Cholesterol + Oxygen + [Reduced NADPH---hemoprotein reductase] <=> 7alpha-Hydroxycholesterol + [Oxidized NADPH---hemoprotein reductase] + H2O (R01463, EC 1.14.14.23). Catalysed by cholesterol 7alpha-monooxygenase: cyp7a1 (114565386).
2) 7alpha-Hydroxycholesterol <=> 7alpha-Hydroxycholest-4-en-3-one. 7alpha-Hydroxycholesterol + NAD+ <=> 7alpha-Hydroxycholest-4-en-3-one + NADH + H+ (R04263, EC 1.1.1.181). Catalysed by cholest-5-ene-3beta,7alpha-diol 3beta-dehydrogenase: hsd3b7 (114570398).
3) 7alpha-Hydroxycholest-4-en-3-one <=> 4-Cholesten-7alpha,12alpha-diol-3-one. 7alpha-Hydroxycholest-4-en-3-one + [Reduced NADPH---hemoprotein reductase] + Oxygen <=> 4-Cholesten-7alpha,12alpha-diol-3-one + [Oxidized NADPH---hemoprotein reductase] + H2O (R04826, EC 1.14.14.139). Catalysed by sterol 12-alpha-hydroxylase: 114565114, 114570013.
4) 4-Cholesten-7alpha,12alpha-diol-3-one <=> 7alpha,12alpha-Dihydroxy-5beta-cholestan-3-one. 7alpha,12alpha-Dihydroxy-5beta-cholestan-3-one + NADP+ <=> 4-Cholesten-7alpha,12alpha-diol-3-one + NADPH + H+ (R04823, EC 1.3.1.3). Catalysed by 3-oxo-5-beta-steroid 4-dehydrogenase: 114549980, 114560328.
5) 7alpha,12alpha-Dihydroxy-5beta-cholestan-3-one <=> 3alpha,7alpha,12alpha-Trihydroxy-5beta-cholestane. Reaction R04824 or R04825. No gene is listed for this step.
6) 3alpha,7alpha,12alpha-Trihydroxy-5beta-cholestane <=> 3alpha,7alpha,12alpha,26-Tetrahydroxy-5beta-cholestane. 3alpha,7alpha,12alpha-Trihydroxy-5beta-cholestane + Oxygen + 2 H+ + 2 Reduced adrenal ferredoxin <=> 3alpha,7alpha,12alpha,26-Tetrahydroxy-5beta-cholestane + H2O + 2 Oxidized adrenal ferredoxin (R04807, EC 1.14.15.15). Catalysed by cholestanetriol 26-monooxygenase: cyp27a2 (114550996), cyp27a3 (114564588).
7) 3alpha,7alpha,12alpha,26-Tetrahydroxy-5beta-cholestane <=> 3alpha,7alpha,12alpha-Trihydroxy-5beta-cholestan-26-al (R08759, EC 1.14.15.15). Catalysed by cholestanetriol 26-monooxygenase: cyp27a2, cyp27a3.
8) 3alpha,7alpha,12alpha-Trihydroxy-5beta-cholestan-26-al <=> 3alpha,7alpha,12alpha-Trihydroxy-5beta-cholestanoate. 3alpha,7alpha,12alpha-Trihydroxy-5beta-cholestan-26-al + Oxygen + 2 H+ + 2 Reduced adrenal ferredoxin <=> 3alpha,7alpha,12alpha-Trihydroxy-5beta-cholestanoate + H2O + 2 Oxidized adrenal ferredoxin (R08761, EC 1.14.15.15). Catalysed by cholestanetriol 26-monooxygenase: cyp27a2, cyp27a3.
9) 3alpha,7alpha,12alpha-Trihydroxy-5beta-cholestanoate <=> (25R)-3alpha,7alpha,12alpha-Trihydroxy-5beta-cholestan-26-oyl-CoA. Reaction R08733. No gene is listed for this step.
10) (25R)-3alpha,7alpha,12alpha-Trihydroxy-5beta-cholestan-26-oyl-CoA <=> (25S)-3alpha,7alpha,12alpha-Trihydroxy-5beta-cholestan-26-oyl-CoA (R08734, EC 5.1.99.4). Catalysed by alpha-methylacyl-CoA racemase: amacr (114571512).
11) (25S)-3alpha,7alpha,12alpha-Trihydroxy-5beta-cholestan-26-oyl-CoA <=> (24E)-3alpha,7alpha,12alpha-Trihydroxy-5beta-cholest-24-enoyl-CoA. Reaction R08735. No gene is listed for this step.
12) (24E)-3alpha,7alpha,12alpha-Trihydroxy-5beta-cholest-24-enoyl-CoA <=> (24R,25R)-3alpha,7alpha,12alpha,24-Tetrahydroxy-5beta-cholestanoyl-CoA. (24R,25R)-3alpha,7alpha,12alpha,24-Tetrahydroxy-5beta-cholestanoyl-CoA <=> (24E)-3alpha,7alpha,12alpha-Trihydroxy-5beta-cholest-24-enoyl-CoA + H2O (R04813, EC 4.2.1.107). Catalysed by (3R)-3-hydroxyacyl-CoA dehydrogenase / 3a,7a,12a-trihydroxy-5b-cholest-24-enoyl-CoA hydratase / enoyl-CoA hydratase 2: hsd17b4.
13) (24R,25R)-3alpha,7alpha,12alpha,24-Tetrahydroxy-5beta-cholestanoyl-CoA <=> 3alpha,7alpha,12alpha-Trihydroxy-5beta-24-oxocholestanoyl-CoA. (24R,25R)-3alpha,7alpha,12alpha,24-Tetrahydroxy-5beta-cholestanoyl-CoA + NAD+ <=> 3alpha,7alpha,12alpha-Trihydroxy-5beta-24-oxocholestanoyl-CoA + NADH + H+ (R04812, EC 1.1.1.-). Catalysed by (3R)-3-hydroxyacyl-CoA dehydrogenase / 3a,7a,12a-trihydroxy-5b-cholest-24-enoyl-CoA hydratase / enoyl-CoA hydratase 2: hsd17b4.
14) 3alpha,7alpha,12alpha-Trihydroxy-5beta-24-oxocholestanoyl-CoA <=> Choloyl-CoA. Propanoyl-CoA + Choloyl-CoA <=> CoA + 3alpha,7alpha,12alpha-Trihydroxy-5beta-24-oxocholestanoyl-CoA (R03719, EC 2.3.1.176). Catalysed by sterol carrier protein 2: scp2a.
15) Choloyl-CoA <=> Cholic acid. Choloyl-CoA + H2O <=> Cholic acid + CoA (R07296, EC 3.1.2.27). Catalysed by bile acid-CoA:amino acid N-acyltransferase: 114553794; acyl-CoA thioesterase 8: acot8 (114554325).
16) From the product of step 2: 7alpha-Hydroxycholest-4-en-3-one <=> 7alpha-Hydroxy-5beta-cholestan-3-one. 7alpha-Hydroxy-5beta-cholestan-3-one + NADP+ <=> 7alpha-Hydroxycholest-4-en-3-one + NADPH + H+ (R04817, EC 1.3.1.3). Catalysed by 3-oxo-5-beta-steroid 4-dehydrogenase: 114549980, 114560328.
17) 7alpha-Hydroxy-5beta-cholestan-3-one <=> 3alpha,7alpha-Dihydroxy-5beta-cholestane. Reaction R04818 or R04819. No gene is listed for this step.
18) 3alpha,7alpha-Dihydroxy-5beta-cholestane <=> 3alpha,7alpha,26-Trihydroxy-5beta-cholestane. 3alpha,7alpha-Dihydroxy-5beta-cholestane + Oxygen + 2 H+ + 2 Reduced adrenal ferredoxin <=> 3alpha,7alpha,26-Trihydroxy-5beta-cholestane + H2O + 2 Oxidized adrenal ferredoxin (R04806, EC 1.14.15.15). Catalysed by cholestanetriol 26-monooxygenase: cyp27a2, cyp27a3.
19) 3alpha,7alpha,26-Trihydroxy-5beta-cholestane <=> 3alpha,7alpha-Dihydroxy-5beta-cholestan-26-al (R08758, EC 1.14.15.15). Catalysed by cholestanetriol 26-monooxygenase: cyp27a2, cyp27a3.
20) 3alpha,7alpha-Dihydroxy-5beta-cholestan-26-al <=> 3alpha,7alpha-Dihydroxy-5beta-cholestanate. 3alpha,7alpha-Dihydroxy-5beta-cholestan-26-al + Oxygen + 2 H+ + 2 Reduced adrenal ferredoxin <=> 3alpha,7alpha-Dihydroxy-5beta-cholestanate + H2O + 2 Oxidized adrenal ferredoxin (R08760, EC 1.14.15.15). Catalysed by cholestanetriol 26-monooxygenase: cyp27a2, cyp27a3.
21) 3alpha,7alpha-Dihydroxy-5beta-cholestanate <=> (25R)-3alpha,7alpha-Dihydroxy-5beta-cholestanoyl-CoA. Reaction R08738. No gene is listed for this step.
22) (25R)-3alpha,7alpha-Dihydroxy-5beta-cholestanoyl-CoA <=> (25S)-3alpha,7alpha-Dihydroxy-5beta-cholestanoyl-CoA (R08739, EC 5.1.99.4). Catalysed by alpha-methylacyl-CoA racemase: amacr.
23) (25S)-3alpha,7alpha-Dihydroxy-5beta-cholestanoyl-CoA <=> (24E)-3alpha,7alpha-Dihydroxy-5beta-cholest-24-enoyl-CoA. Reaction R08740. No gene is listed for this step.
24) (24E)-3alpha,7alpha-Dihydroxy-5beta-cholest-24-enoyl-CoA <=> (24R,25R)-3alpha,7alpha,24-Trihydroxy-5beta-cholestanoyl-CoA. (24E)-3alpha,7alpha-Dihydroxy-5beta-cholest-24-enoyl-CoA + H2O <=> (24R,25R)-3alpha,7alpha,24-Trihydroxy-5beta-cholestanoyl-CoA (R04809, EC 4.2.1.107). Catalysed by (3R)-3-hydroxyacyl-CoA dehydrogenase / 3a,7a,12a-trihydroxy-5b-cholest-24-enoyl-CoA hydratase / enoyl-CoA hydratase 2: hsd17b4.
25) (24R,25R)-3alpha,7alpha,24-Trihydroxy-5beta-cholestanoyl-CoA <=> 3alpha,7alpha-Dihydroxy-5beta-24-oxocholestanoyl-CoA. (24R,25R)-3alpha,7alpha,24-Trihydroxy-5beta-cholestanoyl-CoA + NAD+ <=> 3alpha,7alpha-Dihydroxy-5beta-24-oxocholestanoyl-CoA + NADH + H+ (R04810, EC 1.1.1.-). Catalysed by (3R)-3-hydroxyacyl-CoA dehydrogenase / 3a,7a,12a-trihydroxy-5b-cholest-24-enoyl-CoA hydratase / enoyl-CoA hydratase 2: hsd17b4.
26) 3alpha,7alpha-Dihydroxy-5beta-24-oxocholestanoyl-CoA <=> Chenodeoxycholoyl-CoA. Propanoyl-CoA + Chenodeoxycholoyl-CoA <=> CoA + 3alpha,7alpha-Dihydroxy-5beta-24-oxocholestanoyl-CoA (R04811, EC 2.3.1.176). Catalysed by sterol carrier protein 2: scp2a.
27) Chenodeoxycholoyl-CoA <=> Chenodeoxycholate. Chenodeoxycholate + CoA <=> Chenodeoxycholoyl-CoA + H2O (R03974, EC 3.1.2.27). Catalysed by bile acid-CoA:amino acid N-acyltransferase: 114553794; acyl-CoA thioesterase 8: acot8.

N-glycan precursor biosynthesis (module M00055, partly present):
1) Dolichyl phosphate <=> N-Acetyl-D-glucosaminyldiphosphodolichol. UDP-N-acetyl-alpha-D-glucosamine + Dolichyl phosphate <=> UMP + N-Acetyl-D-glucosaminyldiphosphodolichol (R05969, EC 2.7.8.15). Catalysed by UDP-N-acetylglucosamine--dolichyl-phosphate N-acetylglucosaminephosphotransferase: dpagt1 (114566828).
2) N-Acetyl-D-glucosaminyldiphosphodolichol <=> N,N'-Chitobiosyldiphosphodolichol. UDP-N-acetyl-D-glucosamine + N-Acetyl-D-glucosaminyldiphosphodolichol <=> UDP + N,N'-Chitobiosyldiphosphodolichol (R05970, EC 2.4.1.141). Catalysed by beta-1,4-N-acetylglucosaminyltransferase: 114562224, alg13 (114567732); beta-1,4-N-acetylglucosaminyltransferase: alg14 (114549509).
3) N,N'-Chitobiosyldiphosphodolichol <=> (GlcNAc)2 (Man)1 (PP-Dol)1. GDP-D-mannose + N,N'-Chitobiosyldiphosphodolichol <=> GDP + G00003 (R05972, EC 2.4.1.142). Catalysed by beta-1,4-mannosyltransferase: alg1 (114570332).
4) (GlcNAc)2 (Man)1 (PP-Dol)1 <=> (GlcNAc)2 (Man)2 (PP-Dol)1. GDP-D-mannose + G00003 <=> GDP + G00004 (R05973, EC 2.4.1.132). Catalysed by alpha-1,3/alpha-1,6-mannosyltransferase: alg2 (114557172).
5) (GlcNAc)2 (Man)2 (PP-Dol)1 <=> (GlcNAc)2 (Man)3 (PP-Dol)1. GDP-D-mannose + G00004 <=> GDP + G00005 (R06238, EC 2.4.1.257). Catalysed by alpha-1,3/alpha-1,6-mannosyltransferase: alg2.
6) (GlcNAc)2 (Man)3 (PP-Dol)1 <=> (GlcNAc)2 (Man)4 (PP-Dol)1. G00005 + GDP-D-mannose <=> G10526 + GDP (R06127, EC 2.4.1.131). Catalysed by alpha-1,2-mannosyltransferase: alg11 (114551090).
7) (GlcNAc)2 (Man)4 (PP-Dol)1 <=> (GlcNAc)2 (Man)5 (PP-Dol)1. G10526 + GDP-D-mannose <=> G00006 + GDP (R06128, EC 2.4.1.131). Catalysed by alpha-1,2-mannosyltransferase: alg11.
8) (GlcNAc)2 (Man)5 (PP-Dol)1 <=> (GlcNAc)2 (Man)6 (PP-Dol)1. Dolichyl phosphate D-mannose + G00006 <=> Dolichyl phosphate + G10595 (R06258, EC 2.4.1.258). Catalysed by alpha-1,3-mannosyltransferase: alg3 (114565685).
9) (GlcNAc)2 (Man)6 (PP-Dol)1 <=> (GlcNAc)2 (Man)7 (PP-Dol)1. Dolichyl phosphate D-mannose + G10595 <=> Dolichyl phosphate + G10596 (R06259, EC 2.4.1.259). Catalysed by alpha-1,2-mannosyltransferase: alg9 (114566343).
10) (GlcNAc)2 (Man)7 (PP-Dol)1 <=> (GlcNAc)2 (Man)8 (PP-Dol)1. Reaction R06260. No gene is listed for this step.
11) (GlcNAc)2 (Man)8 (PP-Dol)1 <=> (GlcNAc)2 (Man)9 (PP-Dol)1. Dolichyl phosphate D-mannose + G10597 <=> Dolichyl phosphate + G00007 (R06261, EC 2.4.1.261). Catalysed by alpha-1,2-mannosyltransferase: alg9.
12) From the substrate of step 1: Dolichyl phosphate <=> Dolichyl beta-D-glucosyl phosphate. UDP-glucose + Dolichyl phosphate <=> UDP + Dolichyl beta-D-glucosyl phosphate (R01005, EC 2.4.1.117). Catalysed by dolichyl-phosphate beta-glucosyltransferase: alg5 (114566412).
